Fatty Acid Biosynthesis FASII in Symbiobacterium thermophilum IAM 14863
Subsystem of Symbiobacterium_thermophilum_IAM_14863_SEED_model (yw595/SEED), a genome-scale metabolic model of Symbiobacterium thermophilum IAM 14863. It holds 40 reactions and 17 genes.

1. (3R)-3-Hydroxydecanoyl-[acyl-carrier-protein]:NADP+ oxidoreductase (rxn05338), EC 1.1.1.100
   NADP + (R)-3-Hydroxydecanoyl-[acyl-carrier protein] ⇌ NADPH + H+ + 3-oxodecanoyl-acp  (cytosol)
   Genes: (peg.1392) or (peg.1920) or (peg.771) or (peg.928)

2. (3R)-3-Hydroxybutanoyl-[acyl-carrier-protein] hydro-lyase (rxn05333), EC 2.3.1.85
   (R)-3-Hydroxydecanoyl-[acyl-carrier protein] ⇌ H2O + (2E)-Decenoyl-[acp]  (cytosol)
   Genes: peg.115

3. Decanoyl-[acyl-carrier protein]:malonyl-CoA (rxn05356), EC 1.3.1.10
   NADPH + H+ + (2E)-Decenoyl-[acp] → NADP + Decanoyl-ACP  (cytosol)
   Genes: peg.551

4. Decanoyl-[acyl-carrier protein]:malonyl-[acyl-carrier-protein] (rxn05348), EC 2.3.1.41
   H+ + Decanoyl-ACP + Malonyl-acyl-carrierprotein- → CO2 + 3-oxododecanoyl-acp + ACP  (cytosol)
   Genes: (peg.1389 and peg.920) or (peg.2110 and peg.920) or (peg.774 and peg.920)

5. (3R)-3-Hydroxydodecanoyl-[acyl-carrier-protein]:NADP+ oxidoreductase (rxn05340), EC 1.1.1.100
   NADP + D-3-Hydroxydodecanoyl-[acp] ⇌ NADPH + H+ + 3-oxododecanoyl-acp  (cytosol)
   Genes: (peg.1392) or (peg.1920) or (peg.771) or (peg.928)

6. CoA:apo-[acyl-carrier-protein] pantetheinephosphotransferase (rxn06023), EC 2.7.8.-, 2.7.8.7
   CoA + apo-ACP ⇌ Adenosine 3-5-bisphosphate + ACP  (cytosol)
   Genes: peg.2812

7. acetyl-CoA:[acyl-carrier-protein] S-acetyltransferase (rxn05349), EC 2.3.1.180
   Acetyl-CoA + ACP ⇌ CoA + Acetyl-ACP  (cytosol)
   Genes: (peg.1389 and peg.920) or (peg.2110 and peg.920) or (peg.774 and peg.920)

8. Acyl-[acyl-carrier-protein]:malonyl-[acyl-carrier-protein] (rxn05347), EC 2.3.1.41
   H+ + Malonyl-acyl-carrierprotein- + Acetyl-ACP → CO2 + Acetoacetyl-ACP + ACP  (cytosol)
   Genes: (peg.1389 and peg.920) or (peg.2110 and peg.920) or (peg.774 and peg.920)

9. (3R)-3-Hydroxybutanoyl-[acyl-carrier protein]:NADP+ oxidoreductase (rxn05339), EC 1.1.1.100
   NADP + (R)-3-Hydroxybutanoyl-[acyl-carrier protein] ⇌ NADPH + H+ + Acetoacetyl-ACP  (cytosol)
   Genes: (peg.1392) or (peg.1920) or (peg.771) or (peg.928)

10. malonyl-ACP:[acyl-carrier-protein] transferase (rxn05465), EC 2.3.1.39
   Malonyl-CoA + ACP ⇌ CoA + Malonyl-acyl-carrierprotein-  (cytosol)
   Genes: peg.1391

11. butyryl-[acyl-carrier protein]:malonyl-[acyl-carrier-protein] (rxn05346), EC 2.3.1.41
   H+ + Butyryl-ACP + Malonyl-acyl-carrierprotein- → CO2 + 3-Oxohexanoyl-[acp] + ACP  (cytosol)
   Genes: (peg.1389 and peg.920) or (peg.2110 and peg.920) or (peg.774 and peg.920)

12. (3R)-3-Hydroxyhexanoyl-[acyl-carrier-protein]:NADP+ oxidoreductase (rxn05337), EC 1.1.1.100
   NADP + D-3-Hydroxyhexanoyl-[acp] ⇌ NADPH + H+ + 3-Oxohexanoyl-[acp]  (cytosol)
   Genes: (peg.1392) or (peg.1920) or (peg.771) or (peg.928)

13. Tetradecanoyl-[acyl-carrier protein]:malonyl-[acyl-carrier-protein] (rxn05344), EC 2.3.1.41
   H+ + Myristoyl-ACP + Malonyl-acyl-carrierprotein- → CO2 + 3-oxohexadecanoyl-acp + ACP  (cytosol)
   Genes: (peg.1389 and peg.920) or (peg.2110 and peg.920) or (peg.774 and peg.920)

14. (3R)-3-Hydroxypalmitoyl-[acyl-carrier-protein]:NADP+ oxidoreductase (rxn05336), EC 1.1.1.100
   NADP + R-3-hydroxypalmitoyl-acyl-carrierprotein- ⇌ NADPH + H+ + 3-oxohexadecanoyl-acp  (cytosol)
   Genes: (peg.1392) or (peg.1920) or (peg.771) or (peg.928)

15. hexanoyl-[acyl-carrier protein]:malonyl-[acyl-carrier-protein] (rxn05350), EC 2.3.1.41
   H+ + Hexanoyl-ACP + Malonyl-acyl-carrierprotein- → CO2 + 3-oxooctanoyl-acp + ACP  (cytosol)
   Genes: (peg.1389 and peg.920) or (peg.2110 and peg.920) or (peg.774 and peg.920)

16. (3R)-3-Hydroxyoctanoyl-[acyl-carrier-protein]:NADP+ oxidoreductase (rxn05341), EC 1.1.1.100
   NADP + (R)-3-Hydroxyoctanoyl-[acyl-carrier protein] ⇌ NADPH + H+ + 3-oxooctanoyl-acp  (cytosol)
   Genes: (peg.1392) or (peg.1920) or (peg.771) or (peg.928)

17. dodecanoyl-[acyl-carrier-protein]:malonyl-[acyl-carrier-protein] (rxn05345), EC 2.3.1.41
   H+ + Dodecanoyl-ACP + Malonyl-acyl-carrierprotein- → CO2 + 3-oxotetradecanoyl-acp + ACP  (cytosol)
   Genes: (peg.1389 and peg.920) or (peg.2110 and peg.920) or (peg.774 and peg.920)

18. (3R)-3-Hydroxytetradecanoyl-[acyl-carrier-protein]:NADP+ (rxn05342), EC 1.1.1.100
   NADP + HMA ⇌ NADPH + H+ + 3-oxotetradecanoyl-acp  (cytosol)
   Genes: (peg.1392) or (peg.1920) or (peg.771) or (peg.928)

19. Octanoyl-[acyl-carrier protein]:malonyl-[acyl-carrier-protein] (rxn05343), EC 2.3.1.41
   H+ + Octanoyl-ACP + Malonyl-acyl-carrierprotein- → CO2 + 3-oxodecanoyl-acp + ACP  (cytosol)
   Genes: (peg.1389 and peg.920) or (peg.2110 and peg.920) or (peg.774 and peg.920)

20. Decanoyl-[acyl-carrier protein]:malonyl-CoA (rxn05327), EC 1.3.1.9
   NADH + H+ + (2E)-Decenoyl-[acp] → NAD + Decanoyl-ACP  (cytosol)
   Genes: peg.2801

21. (3R)-3-Hydroxybutanoyl-[acyl-carrier-protein] hydro-lyase (rxn05330), EC 2.3.1.85
   D-3-Hydroxyhexanoyl-[acp] ⇌ H2O + (2E)-Hexenoyl-[acp]  (cytosol)
   Genes: peg.115

22. Hexanoyl-[acyl-carrier protein]:oxoacyl- and enoyl-reducing and (rxn05357), EC 1.3.1.10
   NADPH + H+ + (2E)-Hexenoyl-[acp] → NADP + Hexanoyl-ACP  (cytosol)
   Genes: peg.551

23. Hexanoyl-[acyl-carrier protein]:malonyl-CoA (rxn05326), EC 1.3.1.9
   NADH + H+ + (2E)-Hexenoyl-[acp] → NAD + Hexanoyl-ACP  (cytosol)
   Genes: peg.2801

24. (3R)-3-Hydroxypalmitoyl-[acyl-carrier-protein] hydro-lyase (rxn05332), EC 2.3.1.85
   R-3-hydroxypalmitoyl-acyl-carrierprotein- ⇌ H2O + (2E)-Hexadecenoyl-[acp]  (cytosol)
   Genes: peg.115

25. Hexadecanoyl-[acyl-carrier protein]:malonyl-CoA (rxn05328), EC 1.3.1.9
   NADH + H+ + (2E)-Hexadecenoyl-[acp] → NAD + hexadecanoyl-acp  (cytosol)
   Genes: peg.2801

26. Hexadecanoyl-[acyl-carrier protein:malonyl-CoA (rxn05354), EC 1.3.1.10
   NADPH + H+ + (2E)-Hexadecenoyl-[acp] → NADP + hexadecanoyl-acp  (cytosol)
   Genes: peg.551

27. (3R)-3-Hydroxybutanoyl-[acyl-carrier-protein] hydro-lyase (rxn05329), EC 4.2.1.58
   (R)-3-Hydroxybutanoyl-[acyl-carrier protein] ⇌ H2O + But-2-enoyl-[acyl-carrier protein]  (cytosol)
   Genes: peg.115

28. Butyryl-[acyl-carrier protein]:malonyl-CoA (rxn05322), EC 1.3.1.9
   NADH + H+ + But-2-enoyl-[acyl-carrier protein] → NAD + Butyryl-ACP  (cytosol)
   Genes: peg.2801

29. Butyryl-[acyl-carrier protein]:malonyl-CoA (rxn05353), EC 1.3.1.10
   NADPH + H+ + But-2-enoyl-[acyl-carrier protein] → NADP + Butyryl-ACP  (cytosol)
   Genes: peg.551

30. (3R)-3-Hydroxypalmitoyl-[acyl-carrier-protein] hydro-lyase (rxn05335), EC 2.3.1.85
   HMA ⇌ H2O + (2E)-Tetradecenoyl-[acp]  (cytosol)
   Genes: peg.115

31. Tetradecanoyl-[acyl-carrier protein]:malonyl-CoA (rxn05323), EC 1.3.1.9
   NADH + H+ + (2E)-Tetradecenoyl-[acp] → NAD + Myristoyl-ACP  (cytosol)
   Genes: peg.2801

32. Tetradecanoyl-[acyl-carrier protein]:malonyl-CoA (rxn05351), EC 1.3.1.10
   NADPH + H+ + (2E)-Tetradecenoyl-[acp] → NADP + Myristoyl-ACP  (cytosol)
   Genes: peg.551

33. (3R)-3-Hydroxybutanoyl-[acyl-carrier-protein] hydro-lyase (rxn05334), EC 2.3.1.85
   (R)-3-Hydroxyoctanoyl-[acyl-carrier protein] ⇌ H2O + (2E)-Octenoyl-[acp]  (cytosol)
   Genes: peg.115

34. Octanoyl-[acyl-carrier protein]:malonyl-CoA (rxn05352), EC 1.3.1.10
   NADPH + H+ + (2E)-Octenoyl-[acp] → NADP + Octanoyl-ACP  (cytosol)
   Genes: peg.551

35. Octanoyl-[acyl-carrier protein]:malonyl-CoA (rxn05325), EC 1.3.1.9
   NADH + H+ + (2E)-Octenoyl-[acp] → NAD + Octanoyl-ACP  (cytosol)
   Genes: peg.2801

36. (3R)-3-Hydroxybutanoyl-[acyl-carrier-protein] hydro-lyase (rxn05331), EC 2.3.1.85
   D-3-Hydroxydodecanoyl-[acp] ⇌ H2O + (2E)-Dodecenoyl-[acp]  (cytosol)
   Genes: peg.115

37. Dodecanoyl-[acyl-carrier protein]: malonyl-CoA (rxn05355), EC 1.3.1.10
   NADPH + H+ + (2E)-Dodecenoyl-[acp] → NADP + Dodecanoyl-ACP  (cytosol)
   Genes: peg.551

38. Dodecanoyl-[acyl-carrier protein]:malonyl-CoA (rxn05324), EC 1.3.1.9
   NADH + H+ + (2E)-Dodecenoyl-[acp] → NAD + Dodecanoyl-ACP  (cytosol)
   Genes: peg.2801

39. Acetyl-CoA:carbon-dioxide ligase (ADP-forming) (rxn06673), EC 6.4.1.2
   Acetyl-CoA + Carboxybiotin-carboxyl-carrier protein ⇌ Malonyl-CoA + Holo-[carboxylase]  (cytosol)
   Genes: peg.1141

40. biotin-carboxyl-carrier-protein:carbon-dioxide ligase (ADP-forming) (rxn06672), EC 6.3.4.14
   ATP + H2CO3 + Holo-[carboxylase] ⇌ ADP + Phosphate + H+ + Carboxybiotin-carboxyl-carrier protein  (cytosol)
   Genes: peg.1142 and peg.1144 and peg.1344

Genes: peg.551, peg.2801, peg.1389, peg.920, peg.2110, peg.774, peg.1392, peg.1920, peg.771, peg.928, peg.115, peg.1141, peg.2812, peg.1142, peg.1144, peg.1344, peg.1391